One subsystem of halo_metacyc_kegg (Halo-GEM), a genome-scale metabolic model of an organism that the file does not name: 4 reactions and 6 genes.

reaction | equation | compartment | EC | gene rule | PMID
pyruvate:pyruvate acetaldehydetransferase (decarboxylating); | 2 pyruvate -> 2-Acetolactate + CO2 | system | 2.2.1.6 | TD01GL003203 or TD01GL003202 | -
2,3-Dihydroxy-3-methylbutanoate:NADP+ oxidoreductase (isomerizing) | 2-Acetolactate + NADPH + H+ -> 2,3-Dihydroxy-3-methylbutanoate + NADP+ | system | 1.1.1.86 | TD01GL003199 | -
2,3-Dihydroxy-3-methylbutanoate hydro-lyase | 2,3-Dihydroxy-3-methylbutanoate -> 3-methyl-2-oxobutanoate + H2O | system | 4.2.1.9 | TD01GL002565 or TD01GL002693 | -
Dephospho-CoA nucleotidohydrolase | 3'-dephospho-CoA + H2O <-> AMP + 4'-phosphopantetheine | system | 3.6.1.9 | TD01GL002219 | -

Genes: TD01GL003203, TD01GL003202, TD01GL002565, TD01GL002693, TD01GL002219, TD01GL003199

Subsystem: Pantothenate and CoA biosynthesis